One subsystem of AGORA2 Acinetobacter baumannii Naval 82, a genome-scale metabolic model of Acinetobacter baumannii Naval 82, version 2.01: 7 reactions and 9 genes.

reaction | equation | compartment | EC | gene rule | PMID
N-acetylglutamate synthase | Acetyl-CoA + L-glutamate => N-acetyl-L-glutamate(2-) + CoA + H+ | cytosol | 2.3.1.1 | 903921.3.1280_19_1.peg or 903921.3.1280_19_1.peg or 903921.3.156_1.peg or 903921.3.734_1.peg | -
Acetylornithine deacetylase, reversible | N(2)-acetyl-L-ornithine + H2O <=> Acetate + Ornithine | cytosol | 3.5.1.14, 3.5.1.16 | 903921.3.1251_10.peg or 903921.3.2479_10.peg or 903921.3.3045_8.peg or 903921.3.3292_14.peg | -
ornithine carbamoyltransferase | Carbamoyl phosphate + Ornithine <=> L-citrulline + H+ + phosphate | cytosol | 2.1.3.3 | 903921.3.2031_21.peg | -
Ornithine Decarboxylase | H+ + Ornithine => CO2 + Putrescine | cytosol | 4.1.1.17 | - | -
Spermidine Synthase | S-Adenosylmethioninamine + Putrescine => 5-Methylthioadenosine + H+ + Spermidine | cytosol | 2.5.1.16 | - | -
N-acetyl-g-glutamyl-phosphate reductase | 2-acetamido-5-oxopentanoate + NADP+ + phosphate <=> N-acetyl-L-gamma-glutamyl phosphate(3-) + H+ + NADPH | cytosol | 1.2.1.38 | 903921.3.1946.peg | -
L-Glutamate 5-Semialdehyde Dehydratase (Spontaneous) | L-Glutamate 5-semialdehyde => 1-Pyrroline-5-carboxylate + H2O + H+ | cytosol | - | - | -

Genes: 903921.3.1280_19_1.peg, 903921.3.156_1.peg, 903921.3.734_1.peg, 903921.3.1251_10.peg, 903921.3.2479_10.peg, 903921.3.3045_8.peg, 903921.3.3292_14.peg, 903921.3.1946.peg, 903921.3.2031_21.peg

Subsystem: Urea cycle